sulfur assimilation in an organism or community that the file does not name
Subsystem of Model Exported from COBRA Toolbox (emilpaulitz/PCM), a genome-scale metabolic model of an organism or community that the file does not name. It holds 7 reactions and 7 genes.

1. APS reductase, EC 1.8.4.9
   2 Glutathione + Adenosine 5-phosphosulfate + 1.40556 prot_G00335 → Adenosine 5-monophosphate + 2 H+, proton + Sulfite + Glutathione disulfide  (chloroplast)
   Genes: ATBla_1_1G54930
   Rhea 14141, 14142; KEGG R05717; MetaNetX MNXR188165

2. ATP sulfurylase, EC 2.7.7.4
   Adenosine 5-triphosphate + H+, proton + Sulfate + 5.67206 prot_G00720 → Diphosphate, Pyrophosphate + Adenosine 5-phosphosulfate  (chloroplast)
   Genes: ATBla_1_3G32120
   Rhea 18133, 18134; KEGG R00529; MetaNetX MNXR188820

3. APS reductase, EC 1.8.4.9
   2 Glutathione + Adenosine 5-phosphosulfate + 1.43201 prot_G01200 → Adenosine 5-monophosphate + 2 H+, proton + Sulfite + Glutathione disulfide  (chloroplast)
   Genes: ATBla_1_4G14530
   Rhea 14141, 14142; KEGG R05717; MetaNetX MNXR188165

4. ATP sulfurylase, EC 2.7.7.4
   Adenosine 5-triphosphate + H+, proton + Sulfate + 5.7425 prot_G01011 → Diphosphate, Pyrophosphate + Adenosine 5-phosphosulfate  (chloroplast)
   Genes: ATBla_1_4G21530
   Rhea 18133, 18134; KEGG R00529; MetaNetX MNXR188820

5. APS reductase, EC 1.8.4.9
   2 Glutathione + Adenosine 5-phosphosulfate + 1.40255 prot_G01197 → Adenosine 5-monophosphate + 2 H+, proton + Sulfite + Glutathione disulfide  (chloroplast)
   Genes: ATBla_1_4G28850
   Rhea 14141, 14142; KEGG R05717; MetaNetX MNXR188165

6. ATP sulfurylase, EC 2.7.7.4
   Adenosine 5-triphosphate + H+, proton + Sulfate + 5.76619 prot_G01554 → Diphosphate, Pyrophosphate + Adenosine 5-phosphosulfate  (chloroplast)
   Genes: ATBla_1_5G42940
   Rhea 18133, 18134; KEGG R00529; MetaNetX MNXR188820

7. SO3 reductase, EC 1.8.7.1
   7 H+, proton + Sulfite + 6 Reduced ferredoxin + 1.84182 prot_G01329 → 3 H2O, water + 6 Oxidized ferredoxin + Hydrosulfide  (chloroplast)
   Genes: ATBla_1_5G13440
   KEGG R00859; MetaNetX MNXR104653